One subsystem of 2420308.3 (emmamglass/PATHGENN), a genome-scale metabolic model of Streptococcus sp. FDAARGOS_520: 5 reactions and 12 genes.
The model file names no subsystems; reactions are grouped by the subsystem or pathway that their identifiers have in BiGG, VMH, KEGG or MetaCyc, so a group may be only a fragment of its pathway.
The model names genes by KEGG entries, such as rsa:RSal33209_0845. These are probably homologs, not this organism's own genes.

reaction | equation | compartment | EC | gene rule | PMID
CAT | 2 H2O2 → O2 + 2 H2O | cytosol | 1.11.1.21, 1.11.1.6 | rsa:RSal33209_0845 | -
Phosphoglycolate Phosphatase, Glyoxysomal | 2-Phosphoglycolate + H2O → Glycolate + Phosphate | cytosol | 3.1.3.18 | rain:Rai3103_14500 or nik:F5I99_09410 or sag:SAG0704 | -
Glycolate dehydrogenase (NAD) | NAD + Glycolate ⇌ NADH + Glyoxalate + H+ | cytosol | 1.1.1.26, 1.1.1.29, 1.1.99.14 | sag:SAG1806 | -
2-Keto-4-Hydroxyglutaric Aldolase | 4-Hydroxy-2-oxoglutarate ⇌ Glyoxalate + Pyruvate | cytosol | 4.1.3.16, 4.1.3.42 | sag:SAG1907 or sag:SAG0700 | -
Aminomethyltransferase | NAD + Glycine + Tetrahydrofolate ⇌ 5-10-Methylenetetrahydrofolate + NADH + CO2 + NH3 | cytosol | 1.4.4.2, 1.8.1.4, 2.1.2.10 | san:gbs1093 or sag:SAG0881 or oih:OB1415 or led:BBK82_43710 or ckn:Calkro_1927 | -

Genes: rsa:RSal33209_0845, rain:Rai3103_14500, nik:F5I99_09410, sag:SAG0704, sag:SAG1907, sag:SAG0700, san:gbs1093, sag:SAG0881, oih:OB1415, led:BBK82_43710, ckn:Calkro_1927, sag:SAG1806

Subsystem: Glyoxylate and dicarboxylate metabolism